Fatty acid biosynthesis (odd-chain) in Homo sapiens
Subsystem of ecModel_batch (SysBioChalmers/EnzymeConstrained_humanModels), a genome-scale metabolic model of Homo sapiens. It holds 29 reactions and 1 gene.

- [ACP] [cytosol] + propanoyl-CoA [cytosol] + 6.6138e-11 prot_P49327 [extracellular] → CoA [cytosol] + propanoyl-[ACP] [cytosol]. (No1), encoded by FASN.
- malonyl-[ACP] [cytosol] + propanoyl-[ACP] [cytosol] + 6.6138e-11 prot_P49327 [extracellular] → [ACP] [cytosol] + 3-oxopentanoyl-[ACP] [cytosol] + CO2 [cytosol]. (No1), encoded by FASN.
- 3-oxopentanoyl-[ACP] [cytosol] + H+ [cytosol] + NADPH [cytosol] + 8.0585e-07 prot_P49327 [extracellular] → 3-hydroxypentanoyl-[ACP] [cytosol] + NADP+ [cytosol]. (No1), encoded by FASN.
- 3-hydroxypentanoyl-[ACP] [cytosol] + 6.6138e-11 prot_P49327 [extracellular] → (2E)-pentenoyl-[ACP] [cytosol] + H2O [cytosol]. (No1), encoded by FASN.
- (2E)-pentenoyl-[ACP] [cytosol] + H+ [cytosol] + NADPH [cytosol] + 8.0585e-07 prot_P49327 [extracellular] → NADP+ [cytosol] + pentanoyl-[ACP] [cytosol]. (No1), encoded by FASN.
- malonyl-[ACP] [cytosol] + pentanoyl-[ACP] [cytosol] + 6.6138e-11 prot_P49327 [extracellular] → [ACP] [cytosol] + 3-oxoheptanoyl-[ACP] [cytosol] + CO2 [cytosol]. (No1), encoded by FASN.
- 3-oxoheptanoyl-[ACP] [cytosol] + H+ [cytosol] + NADPH [cytosol] + 8.0585e-07 prot_P49327 [extracellular] → 3-hydroxyheptanoyl-[ACP] [cytosol] + NADP+ [cytosol]. (No1), encoded by FASN.
- 3-hydroxyheptanoyl-[ACP] [cytosol] + 6.6138e-11 prot_P49327 [extracellular] → (2E)-heptenoyl-[ACP] [cytosol] + H2O [cytosol]. (No1), encoded by FASN.
- (2E)-heptenoyl-[ACP] [cytosol] + H+ [cytosol] + NADPH [cytosol] + 8.0585e-07 prot_P49327 [extracellular] → heptanoyl-[ACP] [cytosol] + NADP+ [cytosol]. (No1), encoded by FASN.
- heptanoyl-[ACP] [cytosol] + malonyl-[ACP] [cytosol] + 6.6138e-11 prot_P49327 [extracellular] → [ACP] [cytosol] + 3-oxononanoyl-[ACP] [cytosol] + CO2 [cytosol]. (No1), encoded by FASN.
- 3-oxononanoyl-[ACP] [cytosol] + H+ [cytosol] + NADPH [cytosol] + 8.0585e-07 prot_P49327 [extracellular] → 3-hydroxynonanoyl-[ACP] [cytosol] + NADP+ [cytosol]. (No1), encoded by FASN.
- 3-hydroxynonanoyl-[ACP] [cytosol] + 6.6138e-11 prot_P49327 [extracellular] → (2E)-nonenoyl-[ACP] [cytosol] + H2O [cytosol]. (No1), encoded by FASN.
- (2E)-nonenoyl-[ACP] [cytosol] + H+ [cytosol] + NADPH [cytosol] + 8.0585e-07 prot_P49327 [extracellular] → NADP+ [cytosol] + nonanoyl-[ACP] [cytosol]. (No1), encoded by FASN.
- malonyl-[ACP] [cytosol] + nonanoyl-[ACP] [cytosol] + 6.6138e-11 prot_P49327 [extracellular] → [ACP] [cytosol] + 3-oxoundecanoyl-[ACP] [cytosol] + CO2 [cytosol]. (No1), encoded by FASN.
- 3-oxoundecanoyl-[ACP] [cytosol] + H+ [cytosol] + NADPH [cytosol] + 8.0585e-07 prot_P49327 [extracellular] → 3-hydroxyundecanoyl-[ACP] [cytosol] + NADP+ [cytosol]. (No1), encoded by FASN.
- 3-hydroxyundecanoyl-[ACP] [cytosol] + 6.6138e-11 prot_P49327 [extracellular] → (2E)-undecenoyl-[ACP] [cytosol] + H2O [cytosol]. (No1), encoded by FASN.
- (2E)-undecenoyl-[ACP] [cytosol] + H+ [cytosol] + NADPH [cytosol] + 8.0585e-07 prot_P49327 [extracellular] → NADP+ [cytosol] + undecanoyl-[ACP] [cytosol]. (No1), encoded by FASN.
- malonyl-[ACP] [cytosol] + undecanoyl-[ACP] [cytosol] + 6.6138e-11 prot_P49327 [extracellular] → [ACP] [cytosol] + 3-oxotridecanoyl-[ACP] [cytosol] + CO2 [cytosol]. (No1), encoded by FASN.
- 3-oxotridecanoyl-[ACP] [cytosol] + H+ [cytosol] + NADPH [cytosol] + 8.0585e-07 prot_P49327 [extracellular] → 3-hydroxytridecanoyl-[ACP] [cytosol] + NADP+ [cytosol]. (No1), encoded by FASN.
- 3-hydroxytridecanoyl-[ACP] [cytosol] + 6.6138e-11 prot_P49327 [extracellular] → (2E)-tridecenoyl-[ACP] [cytosol] + H2O [cytosol]. (No1), encoded by FASN.
- (2E)-tridecenoyl-[ACP] [cytosol] + H+ [cytosol] + NADPH [cytosol] + 8.0585e-07 prot_P49327 [extracellular] → NADP+ [cytosol] + tridecanoyl-[ACP] [cytosol]. (No1), encoded by FASN.
- malonyl-[ACP] [cytosol] + tridecanoyl-[ACP] [cytosol] + 6.6138e-11 prot_P49327 [extracellular] → [ACP] [cytosol] + 3-oxopentadecanoyl-[ACP] [cytosol] + CO2 [cytosol]. (No1), encoded by FASN.
- 3-oxopentadecanoyl-[ACP] [cytosol] + H+ [cytosol] + NADPH [cytosol] + 8.0585e-07 prot_P49327 [extracellular] → 3-hydroxypentadecanoyl-[ACP] [cytosol] + NADP+ [cytosol]. (No1), encoded by FASN.
- 3-hydroxypentadecanoyl-[ACP] [cytosol] + 6.6138e-11 prot_P49327 [extracellular] → (2E)-pentadecenoyl-[ACP] [cytosol] + H2O [cytosol]. (No1), encoded by FASN.
- (2E)-pentadecenoyl-[ACP] [cytosol] + H+ [cytosol] + NADPH [cytosol] + 8.0585e-07 prot_P49327 [extracellular] → NADP+ [cytosol] + pentadecanoyl-[ACP] [cytosol]. (No1), encoded by FASN.
- malonyl-[ACP] [cytosol] + pentadecanoyl-[ACP] [cytosol] + 6.6138e-11 prot_P49327 [extracellular] → [ACP] [cytosol] + 3-oxoheptadecanoyl-[ACP] [cytosol] + CO2 [cytosol]. (No1), encoded by FASN.
- 3-oxoheptadecanoyl-[ACP] [cytosol] + H+ [cytosol] + NADPH [cytosol] + 8.0585e-07 prot_P49327 [extracellular] → 3-hydroxyheptadecanoyl-[ACP] [cytosol] + NADP+ [cytosol]. (No1), encoded by FASN.
- 3-hydroxyheptadecanoyl-[ACP] [cytosol] + 6.6138e-11 prot_P49327 [extracellular] → (2E)-heptadecenoyl-[ACP] [cytosol] + H2O [cytosol]. (No1), encoded by FASN.
- (2E)-heptadecenoyl-[ACP] [cytosol] + H+ [cytosol] + NADPH [cytosol] + 8.0585e-07 prot_P49327 [extracellular] → heptadecanoyl-[ACP] [cytosol] + NADP+ [cytosol]. (No1), encoded by FASN.